AGORA2 Enterococcus faecalis B1921: Cell wall biosynthesis
Organism: Enterococcus faecalis B1921
64 reactions and 30 genes.

1. CDP-glycerol polyglycerophosphate glycerophosphotransferase
   N-Acetyl-beta-D-mannosaminyl-1,4-N-acetyl-D- glucosaminyldiphosphoundecaprenol + 45 CDPglycerol ⇌ 45 CMP + 45 H+ + Prenol-45n teichoic acid  (cytosol)
   Genes: SO7_RS09035 and SO7_RS13880

2. D-alanine-polyphosphoribitol ligase
   45 D-alanine + 45 ATP + Prenol-45n teichoic acid → 45 AMP + 45 H2O + 45 Diphosphate + Prenol-45n teichoic acid-alanine substituted  (cytosol)
   Genes: SO7_RS15140 and SO7_RS15145 and SO7_RS15135 and SO7_RS15150

3. Teichoic acid D-alanine substituted export
   Peptidoglycan polymer (n-1 subunits) + Prenol-45n teichoic acid-alanine substituted ⇌ glycerol teichoic acid (n=45), linked, D-ala substituted + Undecaprenyl phosphate  (cytosol)
   Genes: (SO7_RS13850 or SO7_RS13030) and (SO7_RS13035 or SO7_RS13845)

4. UDP-N-acetylglucosamine:undecaprenylphosphate N-acetylglucosamine -1-phosphate transferase, EC 2.7.8.33
   UDP-N-acetyl-alpha-D-glucosamine(2-) + Undecaprenyl phosphate → UMP + Undecaprenyl diphospho N-acetyl-glucosamine  (cytosol)
   Genes: SO7_RS13090

5. Minor teichoic acid synthesis (n=30)
   H2O + 30 UDP-N-acetyl-D-galactosamine(2-) + 30 UDPglucose ⇌ minor teichoic acid (acetylgalactosamine glucose phosphate, n=30) + 30 UDP + 30 UMP  (cytosol)

6. phospho-N-acetylmuramoyl-pentapeptide-transferase (gamma-glutamate), EC 2.7.8.13
   UDP-N-acetylmuramoyl-L-alanyl-gamma-D-glutamyl-L-lysyl-D-alanyl-D-alanine + Undecaprenyl phosphate → Undecaprenyl-diphospho-N-acetylmuramoyl-L-alanyl-gamma-D-glutamyl-L-lysyl-D-alanyl-D-alanine + UMP  (cytosol)
   Genes: SO7_RS08060

7. UDP-N-acetylglucosamine-N-acetylmuramyl-(pentapeptide)pyrophosphoryl-undecaprenol N-acetylglucosamine transferase, EC 2.4.1.227
   Undecaprenyl-diphospho-N-acetylmuramoyl-L-alanyl-gamma-D-glutamyl-L-lysyl-D-alanyl-D-alanine + UDP-N-acetyl-alpha-D-glucosamine(2-) → H+ + Undecaprenyl-diphospho-N-acetylmuramoyl-(N-acetylglucosamine)-L-alanyl-gamma-D-glutamyl-L-lysyl-D-alanyl-D-alanine + UDP  (cytosol)
   Genes: SO7_RS08070

8. glutamine synthetase (uaaGgla), EC 6.3.1.2
   ATP + Ammonium + Undecaprenyl-diphospho-N-acetylmuramoyl-(N-acetylglucosamine)-L-alanyl-gamma-D-glutamyl-L-lysyl-D-alanyl-D-alanine → ADP + H+ + phosphate + Undecaprenyl-diphospho-N-acetylmuramoyl-(N-acetylglucosamine)-L-alanyl-D-isoglutaminyl-L-lysyl-D-alanyl-D-alanine  (cytosol)
   Genes: SO7_RS12925

9. phospho-N-acetylmuramoyl-pentapeptide-transferase (meso-2,6-diaminopimelate), EC 2.7.8.13
   Undecaprenyl phosphate + UDP-N-acetylmuramoyl-L-alanyl-D-glutamyl-meso-2,6-diaminopimeloyl-D-alanyl-D-alanine → Undecaprenyl-diphospho-N-acetylmuramoyl-L-alanyl-D-glutamyl-meso-2,6-diaminopimeloyl-D-alanyl-D-alanine + UMP  (cytosol)
   Genes: SO7_RS08060

10. UDP-N-acetylglucosamine-N-acetylmuramyl-(pentapeptide)pyrophosphoryl-undecaprenol N-acetylglucosamine transferase, EC 2.4.1.227
   UDP-N-acetyl-alpha-D-glucosamine(2-) + Undecaprenyl-diphospho-N-acetylmuramoyl-L-alanyl-D-glutamyl-meso-2,6-diaminopimeloyl-D-alanyl-D-alanine → H+ + Undecaprenyl-diphospho-N-acetylmuramoyl-(N-acetylglucosamine)-L-ala-D-glu-meso-2,6-diaminopimeloyl-D-ala-D-ala + UDP  (cytosol)
   Genes: SO7_RS08070

11. glutamine synthetase (uaagmda), EC 6.3.1.2
   ATP + Ammonium + Undecaprenyl-diphospho-N-acetylmuramoyl-(N-acetylglucosamine)-L-ala-D-glu-meso-2,6-diaminopimeloyl-D-ala-D-ala → ADP + H+ + phosphate + Undecaprenyl-diphospho-N-acetylmuramoyl-(N-acetylglucosamine)-L-alanyl-D-glutaminyl-meso-2,6-diaminopimeloyl-D-alanyl-D-alanine  (cytosol)
   Genes: SO7_RS12925

12. Peptidoglycan subunit synthesis
   Peptidoglycan polymer (n-1 subunits) + H+ + Undecaprenyl-diphospho-N-acetylmuramoyl-(N-acetylglucosamine)-L-ala-D-glu-meso-2,6-diaminopimeloyl-D-ala-D-ala → Peptidoglycan polymer (n subunits) + CO2 + Undecaprenyl diphosphate  (cytosol)
   Genes: SO7_RS08915 or SO7_RS11460 or SO7_RS06505

13. undecaprenyl-diphosphatase, EC 3.6.1.27
   H2O + Undecaprenyl diphosphate → H+ + phosphate + Undecaprenyl phosphate  (cytosol)
   Genes: SO7_RS13610

14. Teichoic acid glucose substituted export
   Peptidoglycan polymer (n-1 subunits) + Prenol-45n teichoic acid-glucose substituted ⇌ glycerol teichoic acid (n=45), linked, glucose substituted + Undecaprenyl phosphate  (cytosol)
   Genes: (SO7_RS13035 or SO7_RS13845) and (SO7_RS13030 or SO7_RS13850)

15. Teichoic acid unsubstituted export
   Peptidoglycan polymer (n-1 subunits) + Prenol-45n teichoic acid ⇌ glycerol teichoic acid (n=45), linked, unsubstituted + Undecaprenyl phosphate  (cytosol)
   Genes: (SO7_RS13030 or SO7_RS13850) and (SO7_RS13845 or SO7_RS13035)

16. Polyglycerol-phosphate alpha-glucosyltransferase
   Prenol-45n teichoic acid + 45 UDPglucose ⇌ 45 H+ + Prenol-45n teichoic acid-glucose substituted + 45 UDP  (cytosol)

17. Ethanolamine ammonia-lyase, EC 4.3.1.7
   Ethanolamine → Acetaldehyde + Ammonium  (cytosol)
   Genes: SO7_RS10935 or SO7_RS10930

18. glucosamine-1-phosphate N-acetyltransferase, EC 2.3.1.157
   Acetyl-CoA + D-Glucosamine 1-phosphate → N-Acetyl-D-glucosamine 1-phosphate + CoA + H+  (cytosol)
   Genes: 1157382.3.96_5_4.peg

19. glutamine synthetase (uaaAgld), EC 6.3.1.2
   ATP + Ammonium + Undecaprenyl-diphospho-N-acetylmuramoyl-(N-acetylglucosamine)-L-alanyl-D-glutamyl-L-lysyl-D-alanyl-D-alanine → ADP + H+ + phosphate + Undecaprenyl-diphospho-N-acetylmuramoyl-(N-acetylglucosamine)-L-alanyl-D-glutaminyl-L-lysyl-D-alanyl-D-alanine  (cytosol)
   Genes: SO7_RS12925

20. Hexadecanoyl(palmitoyl)-glycerol-3-phosphate O-acyltransferase
   Glycerol 3-phosphate + fa6coa,Iso-C16:0 CoA Isohexadecanoyl-CoA ⇌ 1-hexadecanoyl-sn-glycerol 3-phosphate + CoA  (cytosol)
   Genes: SO7_RS16830 and unknown gene

21. isoheptadecanoyl-UDP-glucosyltransferase (monoglucosyl)
   1,2-Diisoheptadecanoyl-sn-glycerol + UDPglucose ⇌ H+ + Monoglucosyl-1,2 diisoheptadecanoylglycerol + UDP  (cytosol)

22. isoheptadecanoyl-UDP-glucosyltransferase (diglucosyl)
   Monoglucosyl-1,2 diisoheptadecanoylglycerol + UDPglucose ⇌ Diglucosyl-1,2 diisoheptadecanoylglycerol + H+ + UDP  (cytosol)

23. isoheptadecanoyl-lipoteichoic acid synthesis (n=24), linked, unsubstituted, EC 2.7.8.12
   24 CDPglycerol + Diglucosyl-1,2 diisoheptadecanoylglycerol ⇌ 24 CMP + 24 H+ + Isoheptadecanoyllipoteichoic acid (n=24), linked, unsubstituted  (cytosol)
   Genes: SO7_RS13880

24. Isoheptadecanoyl-lipoteichoic acid synthesis n=24 linked glucose substituted
   Isoheptadecanoyllipoteichoic acid (n=24), linked, unsubstituted + 24 UDPglucose ⇌ 24 H+ + Isoheptadecanoyllipoteichoic acid (n=24), linked, glucose substituted + 24 UDP  (cytosol)

25. Isoheptadecanoyl-lipoteichoic acid synthesis n=24 unlinked D-alanine substituted
   24 D-alanine + 24 ATP + Isoheptadecanoyllipoteichoic acid (n=24), linked, unsubstituted → 24 AMP + 24 H2O + Isoheptadecanoyllipoteichoic acid (n=24), linked, D-alanine substituted + 24 Diphosphate  (cytosol)
   Genes: SO7_RS15135

26. isoheptadecanoyl-lipoteichoic acid synthesis (n=24), linked, N-acetylglucosamine substituted, EC 2.7.8.-
   Isoheptadecanoyllipoteichoic acid (n=24), linked, unsubstituted + 24 UDP-N-acetyl-alpha-D-glucosamine(2-) ⇌ 24 H+ + Isoheptadecanoyllipoteichoic acid (n=24), linked, N-acetyl-D-glucosamine + 24 UDP  (cytosol)
   Genes: SO7_RS13090

27. phosphoglucosamine mutase, EC 5.4.2.10
   D-Glucosamine 1-phosphate ⇌ D-Glucosamine 6-phosphate  (cytosol)
   Genes: 1157382.3.1831_3.peg or 1157382.3.1955_3.peg or 1157382.3.574_3.peg

28. Stearoyl-glycerol-3-phosphate O-acyltransferase
   Glycerol 3-phosphate + Stearoyl-CoA (n-C18:0CoA) → 1-octadecanoyl-sn-glycerol 3-phosphate + CoA  (cytosol)
   Genes: SO7_RS16830 and unknown gene

29. Stearoyl-UDP-glucosyltransferase monoglucosyl
   1,2-Diacyl-sn-glycerol (dioctadecanoyl, n-C18:0) + UDPglucose → H+ + Monoglucosyl-1,2 distearoylglycerol + UDP  (cytosol)

30. Stearoyl-UDP-glucosyltransferase diglucosyl
   Monoglucosyl-1,2 distearoylglycerol + UDPglucose → Diglucosyl-1,2 distearoylglycerol + H+ + UDP  (cytosol)

31. stearoyl-lipoteichoic acid synthesis (n=24), linked, unsubstituted, EC 2.7.8.12
   24 CDPglycerol + Diglucosyl-1,2 distearoylglycerol ⇌ 24 CMP + 24 H+ + Stearoyllipoteichoic acid (n=24), linked, unsubstituted  (cytosol)
   Genes: SO7_RS13880

32. Stearoyl-lipoteichoic acsd synthesis n=24 linked glucose substituted
   Stearoyllipoteichoic acid (n=24), linked, unsubstituted + 24 UDPglucose ⇌ 24 H+ + Stearoyllipoteichoic acid (n=24), linked, glucose substituted + 24 UDP  (cytosol)

33. Stearoyl-lipoteichoic acid synthesis n=24 unlinked D-alanine substituted
   24 D-alanine + 24 ATP + Stearoyllipoteichoic acid (n=24), linked, unsubstituted → 24 AMP + 24 H2O + 24 Diphosphate + Stearoyllipoteichoic acid (n=24), linked, D-alanine substituted  (cytosol)
   Genes: SO7_RS15135

34. stearoyl-lipoteichoic acid synthesis (n=24), linked, N-acetylglucosamine substituted, EC 2.7.8.-
   Stearoyllipoteichoic acid (n=24), linked, unsubstituted + 24 UDP-N-acetyl-alpha-D-glucosamine(2-) ⇌ 24 H+ + Stearoyllipoteichoic acid (n=24), linked, N-acetyl-D-glucosamine + 24 UDP  (cytosol)
   Genes: SO7_RS13090

35. Tetradecanoyl-CoA(myristoyl)-glycerol-3-phosphate O-acyltransferase
   Glycerol 3-phosphate + Tetradecanoyl-CoA (n-C14:0CoA) ⇌ 1-tetradecanoyl-sn-glycerol 3-phosphate + CoA  (cytosol)
   Genes: unknown gene and SO7_RS16830

36. DTDP-4-Dehydrorhamnose 3, 5-Epimerase, EC 5.1.3.13
   dTDP-4-dehydro-6-deoxy-alpha-D-glucose(2-) → dTDP-4-dehydro-6-deoxy-L-mannose(2-)  (cytosol)
   Genes: SO7_RS13065

37. myristoyl-lipoteichoic acid synthesis (n=24), linked, unsubstituted, EC 2.7.8.12
   24 CDPglycerol + Diglucosyl-1,2 dimyristoylglycerol ⇌ 24 CMP + 24 H+ + Myristoyllipoteichoic acid (n=24), linked, unsubstituted  (cytosol)
   Genes: SO7_RS13880

38. Myristoyl-lipoteichoic acid synthesis n=24 unlinked D-alanine substituted
   24 D-alanine + 24 ATP + Myristoyllipoteichoic acid (n=24), linked, unsubstituted → 24 AMP + 24 H2O + Myristoyllipoteichoic acid (n=24), linked, D-alanine substituted + 24 Diphosphate  (cytosol)
   Genes: SO7_RS15135

39. myristoyl-lipoteichoic acid synthesis (n=24), linked, N-acetylglucosamine substituted, EC 2.7.8.-
   Myristoyllipoteichoic acid (n=24), linked, unsubstituted + 24 UDP-N-acetyl-alpha-D-glucosamine(2-) ⇌ 24 H+ + Myristoyllipoteichoic acid (n=24), linked, N-acetyl-D-glucosamine + 24 UDP  (cytosol)
   Genes: SO7_RS13090

40. palmitoyl-lipoteichoic acid synthesis (n=24), linked, unsubstituted, EC 2.7.8.12
   24 CDPglycerol + Diglucosyl-1,2 dipalmitoylglycerol ⇌ 24 CMP + 24 H+ + Palmitoyllipoteichoic acid (n=24), linked, unsubstituted  (cytosol)
   Genes: SO7_RS13880

41. Palmitoyl-lipoteichoic acid synthesis n=24 unlinked D-alanine substituted
   24 D-alanine + 24 ATP + Palmitoyllipoteichoic acid (n=24), linked, unsubstituted → 24 AMP + 24 H2O + Palmitoyllipoteichoic acid (n=24), linked, D-alanine substituted + 24 Diphosphate  (cytosol)
   Genes: SO7_RS15135

42. palmitoyl-lipoteichoic acid synthesis (n=24), linked, N-acetylglucosamine substituted, EC 2.7.8.-
   Palmitoyllipoteichoic acid (n=24), linked, unsubstituted + 24 UDP-N-acetyl-alpha-D-glucosamine(2-) ⇌ 24 H+ + Palmitoyllipoteichoic acid (n=24), linked, N-acetyl-D-glucosamine + 24 UDP  (cytosol)
   Genes: SO7_RS13090

43. anteisopentadecanoyl-lipoteichoic acid synthesis (n=24), linked, unsubstituted, EC 2.7.8.12
   24 CDPglycerol + Diglucosyl-1,2 dianteisopentadecanoylglycerol ⇌ Anteisopentadecanoyllipoteichoic acid (n=24), linked, unsubstituted + 24 CMP + 24 H+  (cytosol)
   Genes: SO7_RS13880

44. Anteisopentadecanoyl-lipoteichoic acid synthesis n=24 unlinked D-alanine substituted
   Anteisopentadecanoyllipoteichoic acid (n=24), linked, unsubstituted + 24 D-alanine + 24 ATP → Anteisopentadecanoyllipoteichoic acid (n=24), linked, D-alanine substituted + 24 AMP + 24 H2O + 24 Diphosphate  (cytosol)
   Genes: SO7_RS15135

45. anteisopentadecanoyl-lipoteichoic acid synthesis (n=24), linked, N-acetylglucosamine substituted, EC 2.7.8.-
   Anteisopentadecanoyllipoteichoic acid (n=24), linked, unsubstituted + 24 UDP-N-acetyl-alpha-D-glucosamine(2-) ⇌ Anteisopentadecanoyllipoteichoic acid (n=24), linked, N-acetyl-D-glucosamine + 24 H+ + 24 UDP  (cytosol)
   Genes: SO7_RS13090

46. anteisoheptadecanoyl-lipoteichoic acid synthesis (n=24), linked, unsubstituted, EC 2.7.8.12
   24 CDPglycerol + Diglucosyl-1,2 dianteisoheptadecanoylglycerol ⇌ Anteisoheptadecanoyllipoteichoic acid (n=24), linked, unsubstituted + 24 CMP + 24 H+  (cytosol)
   Genes: SO7_RS13880

47. Anteisoheptadecanoyl-lipoteichoic acid synthesis n=24 linked glucose substituted
   Anteisoheptadecanoyllipoteichoic acid (n=24), linked, unsubstituted + 24 UDPglucose ⇌ Anteisoheptadecanoyllipoteichoic acid (n=24), linked, glucose substituted + 24 H+ + 24 UDP  (cytosol)

48. Anteisoheptadecanoyl-lipoteichoic acid synthesis n=24 unlinked D-alanine substituted
   Anteisoheptadecanoyllipoteichoic acid (n=24), linked, unsubstituted + 24 D-alanine + 24 ATP → Anteisoheptadecanoyllipoteichoic acid (n=24), linked, D-alanine substituted + 24 AMP + 24 H2O + 24 Diphosphate  (cytosol)
   Genes: SO7_RS15135

49. anteisoheptadecanoyl-lipoteichoic acid synthesis (n=24), linked, N-acetylglucosamine substituted, EC 2.7.8.-
   Anteisoheptadecanoyllipoteichoic acid (n=24), linked, unsubstituted + 24 UDP-N-acetyl-alpha-D-glucosamine(2-) ⇌ Anteisoheptadecanoyllipoteichoic acid (n=24), linked, N-acetyl-D-glucosamine + 24 H+ + 24 UDP  (cytosol)
   Genes: SO7_RS13090

50. isotetradecanoyl-lipoteichoic acid synthesis (n=24), linked, unsubstituted, EC 2.7.8.12
   24 CDPglycerol + Diglucosyl-1,2 diisotetradecanoylglycerol ⇌ 24 CMP + 24 H+ + Isotetradecanoyllipoteichoic acid (n=24), linked, unsubstituted  (cytosol)
   Genes: SO7_RS13880

51. Isotetradecanoyl-lipoteichoic acid synthesis n=24 unlinked D-alanine substituted
   24 D-alanine + 24 ATP + Isotetradecanoyllipoteichoic acid (n=24), linked, unsubstituted → 24 AMP + 24 H2O + Isotetradecanoyllipoteichoic acid (n=24), linked, D-alanine substituted + 24 Diphosphate  (cytosol)
   Genes: SO7_RS15135

52. isotetradecanoyl-lipoteichoic acid synthesis (n=24), linked, N-acetylglucosamine substituted, EC 2.7.8.-
   Isotetradecanoyllipoteichoic acid (n=24), linked, unsubstituted + 24 UDP-N-acetyl-alpha-D-glucosamine(2-) ⇌ 24 H+ + Isotetradecanoyllipoteichoic acid (n=24), linked, N-acetyl-D-glucosamine + 24 UDP  (cytosol)
   Genes: SO7_RS13090

53. isopentadecanoyl-lipoteichoic acid synthesis (n=24), linked, unsubstituted, EC 2.7.8.12
   24 CDPglycerol + Diglucosyl-1,2 diisopentadecanoylglycerol ⇌ 24 CMP + 24 H+ + Isopentadecanoyllipoteichoic acid (n=24), linked, unsubstituted  (cytosol)
   Genes: SO7_RS13880

54. Isopentadecanoyl-lipoteichoic acid synthesis n=24 unlinked D-alanine substituted
   24 D-alanine + 24 ATP + Isopentadecanoyllipoteichoic acid (n=24), linked, unsubstituted → 24 AMP + 24 H2O + Isopentadecanoyllipoteichoic acid (n=24), linked, D-alanine substituted + 24 Diphosphate  (cytosol)
   Genes: SO7_RS15135

55. isopentadecanoyl-lipoteichoic acid synthesis (n=24), linked, N-acetylglucosamine substituted, EC 2.7.8.-
   Isopentadecanoyllipoteichoic acid (n=24), linked, unsubstituted + 24 UDP-N-acetyl-alpha-D-glucosamine(2-) ⇌ 24 H+ + Isopentadecanoyllipoteichoic acid (n=24), linked, N-acetyl-D-glucosamine + 24 UDP  (cytosol)
   Genes: SO7_RS13090

56. isohexadecanoyl-lipoteichoic acid synthesis (n=24), linked, unsubstituted, EC 2.7.8.12
   24 CDPglycerol + Diglucosyl-1,2 diisohexadecanoylglycerol ⇌ 24 CMP + 24 H+ + Isohexadecanoyllipoteichoic acid (n=24), linked, unsubstituted  (cytosol)
   Genes: SO7_RS13880

57. Isohexadecanoyl-lipoteichoic acid synthesis n=24 unlinked D-alanine substituted
   24 D-alanine + 24 ATP + Isohexadecanoyllipoteichoic acid (n=24), linked, unsubstituted → 24 AMP + 24 H2O + Isohexadecanoyllipoteichoic acid (n=24), linked, D-alanine substituted + 24 Diphosphate  (cytosol)
   Genes: SO7_RS15135

58. isohexadecanoyl-lipoteichoic acid synthesis (n=24), linked, N-acetylglucosamine substituted, EC 2.7.8.-
   Isohexadecanoyllipoteichoic acid (n=24), linked, unsubstituted + 24 UDP-N-acetyl-alpha-D-glucosamine(2-) ⇌ 24 H+ + Isohexadecanoyllipoteichoic acid (n=24), linked, N-acetyl-D-glucosamine + 24 UDP  (cytosol)
   Genes: SO7_RS13090

59. UDP-N-acetylenolpyruvoylglucosamine reductase, EC 1.1.1.158
   H+ + NADPH + UDP-N-acetyl-3-O-(1-carboxyvinyl)-D-glucosamine → NADP+ + UDP-N-acetylmuramate  (cytosol)
   Genes: SO7_RS15075

60. UDP-N-acetylmuramoyl-L-alanine synthetase, EC 6.3.2.8
   L-alanine + ATP + UDP-N-acetylmuramate → ADP + H+ + phosphate + UDP-N-acetylmuramoyl-L-alanine  (cytosol)
   Genes: SO7_RS12075

61. UDP-N-acetylmuramoyl-L-alanyl-D-glutamate synthetase, EC 6.3.2.9
   ATP + D-Glutamate + UDP-N-acetylmuramoyl-L-alanine → ADP + H+ + phosphate + UDP-N-acetylmuramoyl-L-alanyl-D-glutamate  (cytosol)
   Genes: SO7_RS08065

62. UDP-N-acetylmuramoyl-L-alanyl-D-glutamyl-meso-2,6-diaminopimelate synthetase, EC 6.3.2.13
   meso-2,6-Diaminoheptanedioate + ATP + UDP-N-acetylmuramoyl-L-alanyl-D-glutamate → ADP + H+ + phosphate + UDP-N-acetylmuramoyl-L-alanyl-D-gamma-glutamyl-meso-2,6-diaminopimelate  (cytosol)

63. UDP-N-acetylmuramoyl-L-alanyl-D-glutamyl-meso-2,6-diaminopimeloyl-D-alanyl-D-alanine synthetase, EC 6.3.2.15
   D-Alanyl-D-alanine + ATP + UDP-N-acetylmuramoyl-L-alanyl-D-gamma-glutamyl-meso-2,6-diaminopimelate → ADP + H+ + phosphate + UDP-N-acetylmuramoyl-L-alanyl-D-glutamyl-meso-2,6-diaminopimeloyl-D-alanyl-D-alanine  (cytosol)

64. Undecaprenyl diphosphate synthase, EC 2.5.1.31
   Farnesyl diphosphate + 8 Isopentenyl diphosphate → 8 Diphosphate + Undecaprenyl diphosphate  (cytosol)
   Genes: SO7_RS13890